A KEGG organism pathway
Organism: Campylobacter fetus subsp. fetus 04/554 (Prokaryotes > Bacteria > Campylobacterota > Campylobacter)
Genes are placed on KEGG's reference pathway by orthology. The organism may not use every step.

Reactions:
- 1-Acyl-sn-glycerol 3-phosphate => Phosphatidate. Phosphatidate + CoA <=> 1-Acyl-sn-glycerol 3-phosphate + Acyl-CoA (R02241, EC 2.3.1.51). Catalysed by 1-acyl-sn-glycerol-3-phosphate acyltransferase: plsC (CFF04554_0950).
- Acyl phosphate + sn-Glycerol 3-phosphate => 1-Acyl-sn-glycerol 3-phosphate. Acyl phosphate + sn-Glycerol 3-phosphate <=> 1-Acyl-sn-glycerol 3-phosphate + Orthophosphate (R12241, EC 2.3.1.275). Catalysed by acyl phosphate:glycerol-3-phosphate acyltransferase: plsY (CFF04554_0240).
- 1,2-Diacyl-sn-glycerol => Phosphatidate. ATP + 1,2-Diacyl-sn-glycerol <=> ADP + Phosphatidate (R02240, EC 2.7.1.107). Catalysed by diacylglycerol kinase (ATP): dgkA (CFF04554_1723).
- Acyl-[acyl-carrier protein] => Acyl phosphate. Acyl-[acyl-carrier protein] + Orthophosphate <=> Acyl phosphate + Acyl-carrier protein (R12240, EC 2.3.1.274). Catalysed by phosphate acyltransferase: plsX (CFF04554_0236).

Name of this pathway: Glycerolipid metabolism - Campylobacter fetus subsp. fetus 04/554
KEGG pathway cft00561
Class: Metabolism > Lipid metabolism
